Path2Models BMID000000142081: Taurine and hypotaurine metabolism
Organism: secondary endosymbiont of Heteropsylla cubana
2 reactions and 2 genes.
The model assigns no subsystems; reactions are grouped by the KEGG pathway of their KEGG reaction, so a group may be only a fragment of its pathway. Arrows are two-way because the pipeline did not curate directions.

1. acetyl-CoA:phosphate acetyltransferase, EC 2.3.1.8
   CoA + acetyl phosphate(2-) <-> acetyl-CoA(4-) + phosphate  (intracellular)
   Genes: A35E_00437
   KEGG R00230

2. ATP:acetate phosphotransferase, EC 2.7.2.1, 2.7.2.15
   acetyl phosphate(2-) + ADP <-> acetate + ATP  (intracellular)
   Genes: A35E_00436
   KEGG R00315

Genes: A35E_00437, A35E_00436